SRR9206217.asm1 (Gibbons-Lab/2021_microbiome_course_data): Folate Metabolism
Organism: an organism or community that the file does not name
15 reactions and 15 genes.
The model file names no subsystems; reactions are grouped by the subsystem or pathway that their identifiers have in BiGG, VMH, KEGG or MetaCyc, so a group may be only a fragment of its pathway.

- 2-Amino-4-hydroxy-6-(erythro-1,2,3-trihydroxypropyl)dihydropteridine triphosphate + 3 H2O => Dihydroneopterin + 2 H+ + 3 Phosphate in the cytosol. Alkaline phosphatase  Dihydroneopterin (EC 3.1.3.1), encoded by k141_117_24 or k141_7_4.
- Folate + NADPH + H+ => 7,8-Dihydrofolate + NADP+ in the cytosol. Folate reductase (EC 1.5.1.3), encoded by k141_43_28.
- 5-Formiminotetrahydrofolate + 2 H+ => 5,10-Methenyltetrahydrofolate + Ammonium in the cytosol. Formimidoyltransferase cyclodeaminase reversible (EC 4.3.1.4), encoded by k141_45_19.
- H2O + 5,10-Methenyltetrahydrofolate <=> 10-Formyltetrahydrofolate + H+ in the cytosol. Methenyltetrahydrofolate cyclohydrolase (EC 1.5.1.15, 3.5.4.9), encoded by k141_147_21.
- H2O + 5,10-Methenyltetrahydrofolate => 10-Formyltetrahydrofolate + H+ in the cytosol. Methenyltetrahydrofolate cyclohydrolase (EC 1.5.1.15, 3.5.4.9), encoded by k141_147_21.
- 5,10-Methylenetetrahydrofolate + NADP+ <=> 5,10-Methenyltetrahydrofolate + NADPH in the cytosol. Methylenetetrahydrofolate dehydrogenase (NADP) (EC 1.5.1.5), encoded by k141_147_21.
- H2O + 5,10-Methenyltetrahydrofolate => 5-Formyltetrahydrofolate + H+ in the cytosol. Tetrahydrofolate aminomethyltransferase (EC 2.1.2.10), encoded by k141_104_96.
- 5-Formyltetrahydrofolate + H+ => H2O + 5,10-Methenyltetrahydrofolate in the cytosol. Aminomethyltransferase (EC 2.1.2.10), encoded by k141_139_38.
- 5-Formyltetrahydrofolate + L-Glutamate => N-Formyl-L-glutamate + 5,6,7,8-Tetrahydrofolate in the cytosol. 5-Formyltetrahydrofolate (EC 2.1.2.5), encoded by k141_45_19.
- ATP + Formate + 5,6,7,8-Tetrahydrofolate => 10-Formyltetrahydrofolate + ADP + Phosphate in the cytosol. Formate-tetrahydrofolate ligase (EC 6.3.4.3), encoded by k141_147_21.
- Glycine + NAD+ + 5,6,7,8-Tetrahydrofolate => CO2 + 5,10-Methylenetetrahydrofolate + NADH + Ammonium in the cytosol. Glycine Cleavage System (EC 1.4.4.2, 1.8.1.4, 2.1.2.10), encoded by k141_129_8 or (k141_139_38 and k141_36_6 and k141_41_84) or (k141_129_8 and k141_139_38 and k141_36_6 and k141_41_84).
- 5,10-Methylenetetrahydrofolate + NAD+ => 5,10-Methenyltetrahydrofolate + NADH in the cytosol. Methylenetetrahydrofolate dehydrogenase  NAD (EC 1.5.1.15), encoded by k141_147_21.
- 2 H+ + 5,10-Methylenetetrahydrofolate + NADPH => 5-Methyltetrahydrofolate + NADP+ in the cytosol. 5 10 methylenetetrahydrofolatereductase  NADPH (EC 1.5.1.20), encoded by k141_88_11 or k141_88_12.
- 2 Amino 4 hydroxy 6 hydroxymethyl 7 8 dihydropteridine + ATP => 2 Amino 4 hydroxy 6 hydroxymethyl 7 8 dihydropteridine diphosphate + AMP + H+ in the cytosol. 2-amino-4-hydroxy-6-hydroxymethyldihydropteridine diphosphokinase, encoded by k141_101_136 or k141_144_16.
- 2 Amino 4 hydroxy 6 hydroxymethyl 7 8 dihydropteridine diphosphate + 4-Aminobenzoate => Dihydropteroate + Diphosphate in the cytosol. Dihydropteroate synthase (EC 2.5.1.15), encoded by k141_56_29.

Genes: k141_117_24, k141_7_4, k141_56_29, k141_43_28, k141_139_38, k141_45_19, k141_147_21, k141_129_8, k141_36_6, k141_41_84, k141_101_136, k141_144_16, k141_88_11, k141_88_12, k141_104_96